De Novo Triacylglycerol Biosynthesis TG(22:0/15:0/13:0) (SMP0158492)

Organism: Bos taurus
Category: Metabolite Pathway / Metabolic
Propagated by homology from SMP0026589

Description
A triglyceride (TG, triacylglycerol, TAG, or triacylglyceride) is an ester derived from glycerol and three fatty acids. Triglycerides are the main constituents of body fat in humans and other animals, as well as vegetable fat. They are also present in the blood to enable the bidirectional transference of adipose fat and blood glucose from the liver, and are a major component of human skin oils. (Wikipedia) De novo biosynthesis of triglycerides is also known as the phosphatidic acid pathway, and it is mainly associated with the liver and adipose tissue. All membrane-localized enzymes are coloured dark green in the image. First, dihydroxyacetone phosphate (or glycerone phosphate) from glycolysis is used by the cytosolic enzyme glycerol-3-phosphate dehydrogenase [NAD(+)] to synthesize sn-glycerol 3-phosphate. Second, the mitochondrial outer membrane enzyme glycerol-3-phosphate acyltransferase esterifies an acyl-group to the sn-1 position of sn-glycerol 3-phosphate to form 1-acyl-sn-glycerol 3-phosphate (lysophosphatidic acid or LPA). The next three steps are localized to the endoplasmic reticulum membrane. The enzyme 1-acyl-sn-glycerol-3-phosphate acyltransferase converts LPA into phosphatidic acid (1,2-diacyl-sn-glycerol 3-phosphate) by esterifying an acyl-group to the sn-2 position of the glycerol backbone. Next, magnesium-dependent phosphatidate phosphatase catalyzes the conversion of phosphatidic acid into diacylglycerol. Last, the enzyme diacylglycerol O-acyltransferase synthesizes triacylglycerol from diacylglycerol and a fatty acyl-CoA.

Reactions among these elements
1. Dihydroxyacetone phosphate + NADH => Glycerol 3-phosphate + NAD; catalysed by Glycerol-3-phosphate dehydrogenase [NAD(+)], cytoplasmic (GPD1)
2. Docosanoyl-CoA + Glycerol 3-phosphate => Coenzyme A + LysoPA(22:0/0:0); catalysed by Glycerol-3-phosphate acyltransferase (GNPAT)
3. LysoPA(22:0/0:0) + Pentadecanoyl-CoA => Coenzyme A + PA(22:0/15:0); catalysed by 1-Acyl-sn-glycerol-3-phosphate acyltransferase (AGPAT1)
4. PA(22:0/15:0) + Water => DG(22:0/15:0/0:0) + Phosphate; catalysed by Phosphatidate phosphatase
5. DG(22:0/15:0/0:0) + Tridecanoyl-CoA => TG(22:0/15:0/13:0) + Coenzyme A; catalysed by Diacylglycerol O-acyltransferase

Proteins
Glycerol-3-phosphate dehydrogenase [NAD(+)], cytoplasmic (GPD1, Q5EA88)

Metabolites
Coenzyme A; DG(22:0/15:0/0:0); Dihydroxyacetone phosphate; Docosanoyl-CoA; Glycerol 3-phosphate; Hydrogen Ion; LysoPA(22:0/0:0); NAD; NADH; PA(22:0/15:0); Pentadecanoyl-CoA; Phosphate; TG(22:0/15:0/13:0); Tridecanoyl-CoA; Water

References
PMID 16305752, PMID 16276094, PMID 11860120, PMID 19393038, PMID 11827942, PMID 12077321